GCA_900537995.1 (dienerlab/2026_strain_course): L-valine biosynthesis
Organism: an organism or community that the file does not name
21 reactions and 7 genes.

- 2-Oxoglutarate + L-Leucine <-> L-Glutamate + 4MOP in the cytosol. L-Leucine:2-oxoglutarate aminotransferase (EC 2.6.1.42), encoded by LR027880_1_858.
- 2-Oxoglutarate + L-Valine <-> L-Glutamate + 3-Methyl-2-oxobutanoate in the cytosol. L-Valine:2-oxoglutarate aminotransferase (EC 2.6.1.42), encoded by LR027880_1_858.
- 2-Oxoglutarate + L-Isoleucine <-> L-Glutamate + 3MOP in the cytosol. L-Isoleucine:2-oxoglutarate aminotransferase (EC 2.6.1.42), encoded by LR027880_1_858.
- NADP + (2R)-2,3-dihydroxy-3-methylbutanoate <-> H+ + NADPH + (2S)-2-hydroxy-2-methyl-3-oxobutanoate in the cytosol. (R)-2,3-Dihydroxy-3-methylbutanoate:NADP+ oxidoreductase (isomerizing) (EC 1.1.1.86), encoded by LR027880_1_1765.
- TPP + (2S)-2-hydroxy-2-methyl-3-oxobutanoate <-> Pyruvate + 2-Hydroxyethyl-ThPP in the cytosol. (S)-2-Acetolactate pyruvate-lyase (carboxylating) (EC 2.2.1.6), encoded by LR027880_1_2871 or LR027880_1_781 or LR027880_1_918.
- H+ + 2 Pyruvate -> CO2 + ALCTT in the cytosol. pyruvate:pyruvate acetaldehydetransferase (decarboxylating) (EC 2.2.1.6), encoded by LR027880_1_2871 or LR027880_1_781 or LR027880_1_918.
- ALCTT + TPP <-> Pyruvate + 2-Hydroxyethyl-ThPP in the cytosol. 2-Acetolactate pyruvate-lyase (carboxylating) (EC 2.2.1.6), encoded by LR027880_1_2871 or LR027880_1_781 or LR027880_1_918.
- H+ + Pyruvate + TPP -> CO2 + 2-Hydroxyethyl-ThPP in the cytosol. pyruvate:thiamin diphosphate acetaldehydetransferase (decarboxylating) (EC 2.2.1.6), encoded by LR027880_1_2871 or LR027880_1_781 or LR027880_1_918.
- 2-Hydroxyethyl-ThPP + 2-Oxobutyrate <-> TPP + 2-Aceto-2-hydroxybutanoate in the cytosol. (S)-2-Aceto-2-hydroxybutanoate pyruvate-lyase (carboxylating) (EC 2.2.1.6), encoded by LR027880_1_2871 or LR027880_1_781 or LR027880_1_918.
- 2-Aceto-2-hydroxybutanoate <-> (R)-3-Hydroxy-3-methyl-2-oxopentanoate in the cytosol. (S)-2-Aceto-2-hydroxybutanoate:NADP+ oxidoreductase (isomerizing) (EC 1.1.1.86), encoded by LR027880_1_1765.
- NADP + 2,3-Dihydroxy-3-methylvalerate <-> H+ + NADPH + (R)-3-Hydroxy-3-methyl-2-oxopentanoate in the cytosol. (R)-2,3-Dihydroxy-3-methylpentanoate:NADP+ oxidoreductase (isomerizing) (EC 1.1.1.86), encoded by LR027880_1_1765.
- H+ + NADPH + 2-Aceto-2-hydroxybutanoate <-> NADP + 2,3-Dihydroxy-3-methylvalerate in the cytosol. ketol-acid reductoisomerase (2-Acetolactate) (EC 1.1.1.86), encoded by LR027880_1_1765.
- 2,3-Dihydroxy-3-methylvalerate -> H2O + 3MOP in the cytosol. (R)-2,3-Dihydroxy-3-methylpentanoate hydro-lyase (EC 4.2.1.9), encoded by LR027880_1_2872 or LR027880_1_3682.
- 2,3-Dihydroxy-3-methylvalerate -> H2O + (R)-2-Oxo-3-methylpentanoate in the cytosol. dihydroxy-acid dehydratase (2,3-dihydroxy-3-methylpentanoate) (EC 4.2.1.9), encoded by LR027880_1_2872 or LR027880_1_3682.
- H+ + Pyruvate + 2-Oxobutyrate -> CO2 + 2-Aceto-2-hydroxybutanoate in the cytosol. pyruvate:2-oxobutanoate acetaldehydetransferase (decarboxylating) (EC 2.2.1.6), encoded by LR027880_1_2871 or LR027880_1_781 or LR027880_1_918.
- H+ + 2 Pyruvate -> CO2 + (2S)-2-hydroxy-2-methyl-3-oxobutanoate in the cytosol. pyruvate:pyruvate acetaldehydetransferase (decarboxylating) (EC 2.2.1.6), encoded by LR027880_1_2871 or LR027880_1_781 or LR027880_1_918.
- (2S)-2-hydroxy-2-methyl-3-oxobutanoate <-> 2-Oxo-3-hydroxyisovalerate in the cytosol. (S)-2-Acetolactate methylmutase (EC 1.1.1.86), encoded by LR027880_1_1765.
- NADP + 2,3-Dihydroxy-isovalerate <-> H+ + NADPH + 2-Oxo-3-hydroxyisovalerate in the cytosol. (R)-2,3-Dihydroxy-3-methylbutanoate:NADP+ oxidoreductase (isomerizing) (EC 1.1.1.86), encoded by LR027880_1_1765.
- H+ + ALCTT + NADPH -> NADP + 2,3-Dihydroxy-isovalerate in the cytosol. 2,3-Dihydroxy-3-methylbutanoate:NADP+ oxidoreductase (isomerizing) (EC 1.1.1.86), encoded by LR027880_1_1765.
- 2,3-Dihydroxy-isovalerate -> H2O + 3-Methyl-2-oxobutanoate in the cytosol. 2,3-Dihydroxy-3-methylbutanoate hydro-lyase (EC 4.2.1.9), encoded by LR027880_1_2872 or LR027880_1_3682.
- (2R)-2,3-dihydroxy-3-methylbutanoate -> H2O + 3-Methyl-2-oxobutanoate in the cytosol. (R)-2,3-Dihydroxy-3-methylbutanoate hydro-lyase (EC 4.2.1.9), encoded by LR027880_1_2872 or LR027880_1_3682.

Genes: LR027880_1_2871, LR027880_1_781, LR027880_1_918, LR027880_1_858, LR027880_1_2872, LR027880_1_3682, LR027880_1_1765